L-lysine biosynthesis II in an organism or community that the file does not name
Subsystem of SRR22360830_bin.16 (ParkinsonLab/Chicken_microbiome), a genome-scale metabolic model of an organism or community that the file does not name. It holds 5 reactions and 4 genes.

1. L-Aspartate-4-semialdehyde:NADP+ oxidoreductase (phosphorylating) (rxn01643_c0), EC 1.2.1.11
   Phosphate + NADP + L-Aspartate4-semialdehyde <=> H+ + NADPH + 4-Phospho-L-aspartate  (cytosol)
   Genes: k141_7385_14572_15588

2. L-Aspartate-4-semialdehyde hydro-lyase (adding pyruvate and cyclizing) (rxn01644_c0), EC 4.3.3.7, 4.2.1.52
   Pyruvate + L-Aspartate4-semialdehyde => H2O + H+ + (2S,4S)-4-Hydroxy-2,3,4,5-tetrahydrodipicolinate  (cytosol)
   Genes: k141_7385_15677_16546

3. 2,3,4,5-Tetrahydrodipicolinate:NAD+ oxidoreductase (rxn02928_c0), EC 1.17.1.8, 1.3.1.26
   H+ + NADH + (2S,4S)-4-Hydroxy-2,3,4,5-tetrahydrodipicolinate => H2O + NAD + tetrahydrodipicolinate  (cytosol)
   Genes: k141_7385_16589_17341

4. 2,3,4,5-Tetrahydrodipicolinate:NADP+ oxidoreductase (rxn02929_c0), EC 1.17.1.8, 1.3.1.26
   H+ + NADPH + (2S,4S)-4-Hydroxy-2,3,4,5-tetrahydrodipicolinate => H2O + NADP + tetrahydrodipicolinate  (cytosol)
   Genes: k141_7385_16589_17341

5. N6-Acetyl-LL-2,6-diaminoheptanedioate amidohydrolase (rxn01972_c0), EC 3.5.1.47, 3.1.1.62
   H2O + N-acetyl-LL-2,6-diaminopimelate => Acetate + LL-2,6-Diaminopimelate  (cytosol)
   Genes: k141_60360_3427_4443

Genes: k141_7385_14572_15588, k141_7385_15677_16546, k141_60360_3427_4443, k141_7385_16589_17341